ModelinRefCondition_4hba (SystemsBioinformatics/cbmpy): Transport, Inner Membrane
Organism: an organism or community that the file does not name
23 reactions.
The model file names no subsystems; reactions are grouped by the subsystem or pathway that their identifiers have in BiGG, VMH, KEGG or MetaCyc, so a group may be only a fragment of its pathway.

- L-Glutamate [periplasm] + Sodium [periplasm] -> L-Glutamate [cytosol] + Sodium [cytosol]. Na+/glutamate symport (periplasm), no gene assigned.
- H2 [periplasm] <-> H2 [cytosol]. hydrogen transport, no gene assigned.
- H+ [periplasm] + Mn2+ [periplasm] -> H+ [cytosol] + Mn2+ [cytosol]. manganese (Mn+2) transport in via proton symport (periplasm), no gene assigned.
- ATP [cytosol] + H2O [cytosol] + Bicarbonate [periplasm] -> ADP [cytosol] + H+ [cytosol] + Bicarbonate [cytosol] + Phosphate [cytosol]. Bicarbonate transport via ABC system (periplasm), no gene assigned.
- Sodium [periplasm] + Bicarbonate [periplasm] -> Bicarbonate [cytosol] + Sodium [cytosol]. Bicarbonate transport (Na/HCO3 cotransport periplasme), no gene assigned.
- ATP [cytosol] + H2O [cytosol] + L-Histidine [periplasm] -> ADP [cytosol] + H+ [cytosol] + Phosphate [cytosol] + L-Histidine [cytosol]. L-histidine transport via ABC system (periplasm) (EC 3.6.3.21), no gene assigned.
- H+ [periplasm] + Putrescine [periplasm] -> H+ [cytosol] + Putrescine [cytosol]. putrescine transport in via proton symport, no gene assigned.
- ATP [cytosol] + H2O [cytosol] + L-Proline [periplasm] -> ADP [cytosol] + H+ [cytosol] + Phosphate [cytosol] + L-Proline [cytosol]. L-proline transport via ABC system (periplasm), no gene assigned.
- H+ [periplasm] + Acetate [periplasm] <-> H+ [cytosol] + Acetate [cytosol]. acetate reversible transport via proton symport (periplasm), no gene assigned.
- ATP [cytosol] + H2O [cytosol] + L-Alanine [periplasm] -> ADP [cytosol] + H+ [cytosol] + Phosphate [cytosol] + L-Alanine [cytosol]. L-alanine transport via ABC system (periplasm), no gene assigned.
- H+ [periplasm] + D-Glucose [periplasm] <-> D-Glucose [cytosol] + H+ [cytosol]. D-glucose transport in via proton symport (periplasm), no gene assigned.
- ATP [cytosol] + H2O [cytosol] + Putrescine [periplasm] -> ADP [cytosol] + H+ [cytosol] + Phosphate [cytosol] + Putrescine [cytosol]. putrescine transport via ABC system (periplasm) (EC 3.6.3.31), no gene assigned.
- ATP [cytosol] + H2O [cytosol] + L-Leucine [periplasm] -> ADP [cytosol] + H+ [cytosol] + Phosphate [cytosol] + L-Leucine [cytosol]. L-leucine transport via ABC system (periplasm), no gene assigned.
- CO2 [cytosol] -> CO2 [periplasm]. CO2 transport via diffusion ( cytosol to periplasm ), no gene assigned.
- ATP [cytosol] + H2O [cytosol] + L-Arginine [periplasm] -> ADP [cytosol] + H+ [cytosol] + Phosphate [cytosol] + L-Arginine [cytosol]. L-arginine transport via ABC system (periplasm) (EC 3.6.3.21), no gene assigned.
- Carbon monoxide [periplasm] <-> Carbon monoxide [cytosol]. co transport via diffusion (periplasm to cytosol), no gene assigned.
- ATP [cytosol] + H2O [cytosol] + L-Lysine [periplasm] -> ADP [cytosol] + H+ [cytosol] + Phosphate [cytosol] + L-Lysine [cytosol]. L-lysine transport via ABC system (periplasm) (EC 3.6.3.21), no gene assigned.
- ATP [cytosol] + H2O [cytosol] + Calcium [periplasm] -> ADP [cytosol] + H+ [cytosol] + Phosphate [cytosol] + Calcium [cytosol]. calcium transport via ABC system (periplasm) (EC 3.6.3, 3.6.3.8), no gene assigned.
- ATP [cytosol] + H2O [cytosol] + Nitrate [periplasm] -> ADP [cytosol] + H+ [cytosol] + Phosphate [cytosol] + Nitrate [cytosol]. Nitrate transport via ABC system (periplasm) (EC 3.6.3.26), no gene assigned.
- ATP [cytosol] + H2O [cytosol] + Spermidine [periplasm] -> ADP [cytosol] + H+ [cytosol] + Phosphate [cytosol] + Spermidine [cytosol]. spermidine transport via ABC system (periplasm) (EC 3.6.3.31), no gene assigned.
- H2O [periplasm] <-> H2O [cytosol]. H2O transport via diffusion (periplasm), no gene assigned.
- ATP [cytosol] + H2O [cytosol] + L-Glutamine [periplasm] -> ADP [cytosol] + H+ [cytosol] + Phosphate [cytosol] + L-Glutamine [cytosol]. L-glutamine transport via ABC system (periplasm) (EC 3.6.3.21), no gene assigned.
- H+ [periplasm] + Cyanate [periplasm] -> H+ [cytosol] + Cyanate [cytosol]. Cyanate transport via proton symport (periplasm), no gene assigned.